# Pentose phosphate pathway - Erwinia pyrifoliae Ep1/96
KEGG pathway epy00030
Organism: Erwinia pyrifoliae Ep1/96 (Prokaryotes > Bacteria > Enterobacteria > Erwinia)
Projected from a reference pathway through KEGG orthologs, so not all of it need apply to this organism.
Class: Metabolism > Carbohydrate metabolism

[Pentose phosphate pathway (Pentose phosphate cycle) (module M00004, complete in this genome)]
Step 1: beta-D-Glucose 6-phosphate => D-Glucono-1,5-lactone 6-phosphate. beta-D-Glucose 6-phosphate + NADP+ <=> D-Glucono-1,5-lactone 6-phosphate + NADPH + H+ (R02736, EC 1.1.1.363, 1.1.1.49). Catalysed by glucose-6-phosphate 1-dehydrogenase: zwf (EpC_15740). Alternatively: beta-D-Glucose 6-phosphate + NAD+ <=> D-Glucono-1,5-lactone 6-phosphate + NADH + H+ (R10907, EC 1.1.1.363). Catalysed by glucose-6-phosphate 1-dehydrogenase: zwf.
Step 2: D-Glucono-1,5-lactone 6-phosphate => 6-Phospho-D-gluconate. D-Glucono-1,5-lactone 6-phosphate + H2O <=> 6-Phospho-D-gluconate (R02035, EC 3.1.1.31). Catalysed by 6-phosphogluconolactonase: pgl (EpC_24030).
Step 3: 6-Phospho-D-gluconate => D-Ribulose 5-phosphate. 6-Phospho-D-gluconate + NADP+ <=> D-Ribulose 5-phosphate + CO2 + NADPH + H+ (R01528, EC 1.1.1.44). Catalysed by 6-phosphogluconate dehydrogenase: gnd (EpC_14090). Alternatively: 6-Phospho-D-gluconate + NAD+ <=> D-Ribulose 5-phosphate + CO2 + NADH + H+ (R10221, EC 1.1.1.343). Catalysed by 6-phosphogluconate dehydrogenase: gnd.
Step 4: D-Ribulose 5-phosphate <=> D-Xylulose 5-phosphate (R01529, EC 5.1.3.1). Catalysed by ribulose-phosphate 3-epimerase: rpe (EpC_34110).
Step 5: From the product of step 3: D-Ribulose 5-phosphate <=> D-Ribose 5-phosphate. D-Ribose 5-phosphate <=> D-Ribulose 5-phosphate (R01056, EC 5.3.1.6). Catalysed by ribose 5-phosphate isomerase A: rpiA (EpC_29520).
Step 6: D-Ribose 5-phosphate + D-Xylulose 5-phosphate <=> Sedoheptulose 7-phosphate + D-Glyceraldehyde 3-phosphate. Sedoheptulose 7-phosphate + D-Glyceraldehyde 3-phosphate <=> D-Ribose 5-phosphate + D-Xylulose 5-phosphate (R01641, EC 2.2.1.1). Catalysed by transketolase: tktA (EpC_11280), tktA (EpC_29680).
Step 7: Sedoheptulose 7-phosphate + D-Glyceraldehyde 3-phosphate <=> D-Erythrose 4-phosphate + D-Fructose 6-phosphate (R08575, EC 2.2.1.2). Catalysed by transaldolase: talB (EpC_06900), talA (EpC_11290).
Step 8: D-Erythrose 4-phosphate + D-Xylulose 5-phosphate <=> D-Fructose 6-phosphate + D-Glyceraldehyde 3-phosphate. D-Fructose 6-phosphate + D-Glyceraldehyde 3-phosphate <=> D-Erythrose 4-phosphate + D-Xylulose 5-phosphate (R01067, EC 2.2.1.1). Catalysed by transketolase: tktA.
Step 9: D-Fructose 6-phosphate <=> alpha-D-Glucose 6-phosphate. alpha-D-Glucose 6-phosphate <=> D-Fructose 6-phosphate (R13199, EC 5.3.1.9). Catalysed by glucose-6-phosphate isomerase: pgi (EpC_33320).
Step 10: alpha-D-Glucose 6-phosphate <=> beta-D-Glucose 6-phosphate (R02739, EC 5.3.1.9). Catalysed by glucose-6-phosphate isomerase: pgi.

[Formaldehyde assimilation, ribulose monophosphate pathway (module M00345, partly present)]
Step 1: D-Ribulose 5-phosphate + Formaldehyde <=> D-arabino-Hex-3-ulose 6-phosphate. Reaction R05338. No gene is listed for this step.
Step 2: D-arabino-Hex-3-ulose 6-phosphate <=> D-Fructose 6-phosphate. Reaction R05339. No gene is listed for this step.
Step 3: D-Fructose 6-phosphate => D-Fructose 1,6-bisphosphate. ATP + D-Fructose 6-phosphate <=> ADP + D-Fructose 1,6-bisphosphate (R00756, EC 2.7.1.11). Catalysed by 6-phosphofructokinase 1: pfkA (EpC_01090).
Step 4: D-Fructose 1,6-bisphosphate <=> D-Glyceraldehyde 3-phosphate. D-Fructose 1,6-bisphosphate <=> Glycerone phosphate + D-Glyceraldehyde 3-phosphate (R01068, EC 4.1.2.13). Catalysed by fructose-bisphosphate aldolase, class II: fba (EpC_29650).

[Further reactions]
D-Ribose 5-phosphate <=> 5-Phospho-alpha-D-ribose 1-diphosphate. ATP + D-Ribose 5-phosphate <=> AMP + 5-Phospho-alpha-D-ribose 1-diphosphate (R01049, EC 2.7.6.1). Catalysed by ribose-phosphate pyrophosphokinase: prs (EpC_19720).
2-Dehydro-3-deoxy-D-gluconate => 2-Dehydro-3-deoxy-6-phospho-D-gluconate. ATP + 2-Dehydro-3-deoxy-D-gluconate <=> ADP + 2-Dehydro-3-deoxy-6-phospho-D-gluconate (R01541, EC 2.7.1.45). Catalysed by 2-dehydro-3-deoxygluconokinase: EpC_36540.
D-Fructose 1,6-bisphosphate => D-Fructose 6-phosphate. D-Fructose 1,6-bisphosphate + H2O <=> D-Fructose 6-phosphate + Orthophosphate (R00762, EC 3.1.3.11). Catalysed by fructose-1,6-bisphosphatase II: glpX (EpC_01320); fructose-1,6-bisphosphatase I: fbp (EpC_05290).
alpha-D-Glucose 6-phosphate <=> beta-D-Fructose 6-phosphate (R02740, EC 5.3.1.9). Catalysed by glucose-6-phosphate isomerase: pgi.
D-Gluconic acid => 6-Phospho-D-gluconate. ATP + D-Gluconic acid <=> ADP + 6-Phospho-D-gluconate (R01737, EC 2.7.1.12). Catalysed by gluconokinase: gntK (EpC_34640).
D-Gluconic acid <=> 2-Keto-D-gluconic acid. D-Gluconic acid + NADP+ <=> 2-Keto-D-gluconic acid + NADPH + H+ (R01739, EC 1.1.1.215). Catalysed by glyoxylate/hydroxypyruvate/2-ketogluconate reductase: tkrA (EpC_36560).
D-Gluconic acid => 2-Keto-D-gluconic acid. D-Gluconic acid + FAD <=> 2-Keto-D-gluconic acid + FADH2 (R01741, EC 1.1.99.3). Catalysed by gluconate 2-dehydrogenase alpha chain: EpC_32640; gluconate 2-dehydrogenase gamma chain: EpC_32650; gluconate 2-dehydrogenase (acceptor) , cytochrome c subunit: EpC_32630.
D-Glucono-1,5-lactone => D-Gluconic acid. D-Glucono-1,5-lactone + H2O <=> D-Gluconic acid (R01519, EC 3.1.1.17). Catalysed by gluconolactonase: gnl (EpC_35620).
D-Ribose <=> D-Ribose 5-phosphate. ATP + D-Ribose <=> ADP + D-Ribose 5-phosphate (R01051, EC 2.7.1.15). Catalysed by ribokinase: rbsK (EpC_00170).
alpha-D-Ribose 1-phosphate <=> D-Ribose 5-phosphate (R01057, EC 5.4.2.2, 5.4.2.7). Catalysed by phosphoglucomutase: pgm (EpC_24560); phosphopentomutase: deoB (EpC_06630).
beta-D-Glucose <=> D-Glucono-1,5-lactone. beta-D-Glucose + NAD+ <=> D-Glucono-1,5-lactone + NADH + H+ (R01520, EC 1.1.1.47). Catalysed by glucose 1-dehydrogenase: gdh (EpC_32460).
beta-D-Glucose <=> D-Glucono-1,5-lactone. beta-D-Glucose + NADP+ <=> D-Glucono-1,5-lactone + NADPH + H+ (R01521, EC 1.1.1.47). Catalysed by glucose 1-dehydrogenase: gdh.
2-Deoxy-D-ribose 1-phosphate <=> 2-Deoxy-D-ribose 5-phosphate (R02749, EC 5.4.2.7). Catalysed by phosphopentomutase: deoB.
2-Deoxy-D-ribose 5-phosphate <=> D-Glyceraldehyde 3-phosphate. 2-Deoxy-D-ribose 5-phosphate <=> D-Glyceraldehyde 3-phosphate + Acetaldehyde (R01066, EC 4.1.2.4). Catalysed by deoxyribose-phosphate aldolase: deoC2 (EpC_06610).
Deoxyribose <=> 2-Deoxy-D-ribose 5-phosphate. 2-Deoxy-D-ribose 5-phosphate + ADP <=> Deoxyribose + ATP (R02750, EC 2.7.1.15). Catalysed by ribokinase: rbsK.
D-Glucose => D-Glucono-1,5-lactone. D-Glucose + Ubiquinone <=> D-Glucono-1,5-lactone + Ubiquinol (R06620, EC 1.1.5.2). Catalysed by quinoprotein glucose dehydrogenase: gcd (EpC_25200).

[Modules complete in this genome]
Pentose phosphate pathway (Pentose phosphate cycle) (M00004)
PRPP biosynthesis, ribose-5P => PRPP (M00005)
Pentose phosphate pathway, oxidative phase, glucose-6P => ribulose-5P (M00006)
Pentose phosphate pathway, non-oxidative phase, fructose-6P => ribose-5P (M00007)
